Cardiolipin Biosynthesis CL(i-12:0/i-15:0/16:0/i-18:0) (SMP0401258)

Organism: Homo sapiens
Category: Metabolite Pathway / Metabolic

Description:
Cardiolipin (CL) is an important component of the inner mitochondrial membrane where it constitutes about 20% of the total lipid composition. It is essential for the optimal function of numerous enzymes that are involved in mitochondrial energy metabolism (Wikipedia). Cardiolipin biosynthesis occurs mainly in the mitochondria, but there also exists an alternative synthesis route for CDP-diacylglycerol that takes place in the endoplasmic reticulum. This second route may supplement this pathway. All membrane-localized enzymes are coloured dark green in the image. First, dihydroxyacetone phosphate (or glycerone phosphate) from glycolysis is used by the cytosolic enzyme glycerol-3-phosphate dehydrogenase [NAD(+)] to synthesize sn-glycerol 3-phosphate. Second, the mitochondrial outer membrane enzyme glycerol-3-phosphate acyltransferase esterifies an acyl-group to the sn-1 position of sn-glycerol 3-phosphate to form 1-acyl-sn-glycerol 3-phosphate (lysophosphatidic acid or LPA). Third, the enzyme 1-acyl-sn-glycerol-3-phosphate acyltransferase converts LPA into phosphatidic acid (PA or 1,2-diacyl-sn-glycerol 3-phosphate) by esterifying an acyl-group to the sn-2 position of the glycerol backbone. PA is then transferred to the inner mitochondrial membrane to continue cardiolipin synthesis. Fourth, magnesium-dependent phosphatidate cytidylyltransferase catalyzes the conversion of PA into CDP-diacylglycerol. Fifth, CDP-diacylglycerol--glycerol-3-phosphate 3-phosphatidyltransferase synthesizes phosphatidylglycerophosphate (PGP). Sixth, phosphatidylglycerophosphatase and protein-tyrosine phosphatase dephosphorylates PGP to form phosphatidylglycerol (PG). Last, cardiolipin synthase catalyzes the synthesis of cardiolipin by transferring a phosphatidyl group from a second CDP-diacylglycerol to PG. It requires a divalent metal cation cofactor.

Reactions among these elements:
1. Dihydroxyacetone phosphate + NADH => Glycerol 3-phosphate + NAD; enzyme: Glycerol-3-phosphate dehydrogenase [NAD(+)], cytoplasmic (GPD1)
2. Isododecanoyl-CoA + Glycerol 3-phosphate => Coenzyme A + LysoPA(i-12:0/0:0); enzyme: Glycerol-3-phosphate acyltransferase (GPAM)
3. LysoPA(i-12:0/0:0) + Isopentadecanoyl-CoA => PA(i-12:0/i-15:0) + Coenzyme A; enzyme: 1-Acyl-sn-glycerol-3-phosphate acyltransferase epsilon (AGPAT5)
4. Cytidine triphosphate + PA(i-12:0/i-15:0) => Pyrophosphate + CDP-DG(i-12:0/i-15:0); enzyme: Phosphatidate cytidylyltransferase 2 (CDS2)
5. CDP-DG(i-12:0/i-15:0) + Glycerol 3-phosphate => PGP(i-12:0/i-15:0) + Cytidine monophosphate; enzyme: CDP-diacylglycerol--glycerol-3-phosphate 3-phosphatidyltransferase, mitochondrial (PGS1)

Proteins:
Glycerol-3-phosphate dehydrogenase [NAD(+)], cytoplasmic (GPD1, P21695); 1-Acyl-sn-glycerol-3-phosphate acyltransferase epsilon (AGPAT5, Q9NUQ2); Phosphatidate cytidylyltransferase 2 (CDS2, O95674); CDP-diacylglycerol--glycerol-3-phosphate 3-phosphatidyltransferase, mitochondrial (PGS1, Q32NB8); Phosphatidylglycerophosphatase and protein-tyrosine phosphatase 1 (PTPMT1, Q8WUK0); Cardiolipin synthase (CRLS1, Q9UJA2); Glycerol-3-phosphate acyltransferase

Genes in the diagram:
GPAM

Metabolites:
CDP-DG(i-12:0/i-15:0); Coenzyme A; Cytidine monophosphate; Cytidine triphosphate; Dihydroxyacetone phosphate; Glycerol 3-phosphate; Hydrogen Ion; Isododecanoyl-CoA; Isopentadecanoyl-CoA; LysoPA(i-12:0/0:0); NAD; NADH; PA(i-12:0/i-15:0); PG(16:0/16:0); PGP(i-12:0/i-15:0); Phosphate; Pyrophosphate; Water

References:
PMID 16678169, PMID 21173190, PMID 22409430, PMID 18238778, PMID 16460752, PMID 24549054, PMID 7772607, PMID 14702039, PMID 17974005